A KEGG organism pathway
Organism: Glaciecola sp. 4H-3-7+YE-5 (Prokaryotes > Bacteria > other Gammaproteobacteria > Glaciecola) (part 3 of 9)
Derived from the reference map by orthology, which does not show that the pathway is active here.

[Reaction sequence 17]
(3) 5-Aminolevulinate <=> Porphobilinogen. Reaction R00036 (Glaag_4098), as in step 4 of reaction sequence 8.
(4) Porphobilinogen <=> Hydroxymethylbilane. Reaction R00084 (Glaag_0433), as in step 5 of reaction sequence 8.
(5) Hydroxymethylbilane <=> Uroporphyrinogen III. Reaction R03165 (Glaag_0432), as in step 6 of reaction sequence 8.
(6) Uroporphyrinogen III <=> Precorrin 2. 2 S-Adenosyl-L-methionine + Uroporphyrinogen III <=> 2 S-Adenosyl-L-homocysteine + Precorrin 2 (R03194, EC 2.1.1.107). Catalysed by uroporphyrin-III C-methyltransferase / precorrin-2 dehydrogenase / sirohydrochlorin ferrochelatase: Glaag_0491; uroporphyrin-III C-methyltransferase: Glaag_1919; uroporphyrin-III C-methyltransferase: Glaag_0431.
(7) Precorrin 2 <=> Sirohydrochlorin. Precorrin 2 + NAD+ <=> Sirohydrochlorin + NADH + H+ (R03947, EC 1.3.1.76). Catalysed by uroporphyrin-III C-methyltransferase / precorrin-2 dehydrogenase / sirohydrochlorin ferrochelatase: Glaag_0491.
(8) Sirohydrochlorin <=> Siroheme. Siroheme + 2 H+ <=> Fe2+ + Sirohydrochlorin (R02864, EC 4.99.1.4). Catalysed by uroporphyrin-III C-methyltransferase / precorrin-2 dehydrogenase / sirohydrochlorin ferrochelatase: Glaag_0491.

[Reaction sequence 18]
(1) Oxaloacetate + Propanoyl-CoA <=> 2-Methylcitrate. 2-Methylcitrate + CoA <=> Propanoyl-CoA + Oxaloacetate + H2O (R00931, EC 2.3.3.5). Catalysed by 2-methylcitrate synthase: Glaag_2976.
(2) 2-Methylcitrate <=> 2-Methyl-trans-aconitate. 2-Methylcitrate <=> 2-Methyl-trans-aconitate + H2O (R11263, EC 4.2.1.117). Catalysed by 2-methylcitrate dehydratase (2-methyl-trans-aconitate forming): Glaag_2975.
(3) 2-Methyl-trans-aconitate <=> (Z)-But-2-ene-1,2,3-tricarboxylate (R11264, EC 5.3.3.-). Catalysed by 2-methylaconitate isomerase: Glaag_2974.
(4) (Z)-But-2-ene-1,2,3-tricarboxylate <=> (2S,3R)-3-Hydroxybutane-1,2,3-tricarboxylate. (2S,3R)-3-Hydroxybutane-1,2,3-tricarboxylate <=> (Z)-But-2-ene-1,2,3-tricarboxylate + H2O (R04425, EC 4.2.1.99). Catalysed by aconitate hydratase 2 / 2-methylisocitrate dehydratase: Glaag_0925; aconitate hydratase A / 2-methylisocitrate dehydratase: Glaag_3116.
(5) (2S,3R)-3-Hydroxybutane-1,2,3-tricarboxylate <=> Succinate. (2S,3R)-3-Hydroxybutane-1,2,3-tricarboxylate <=> Pyruvate + Succinate (R00409, EC 4.1.3.30). Catalysed by isocitrate/methylisocitrate lyase: Glaag_3189; methylisocitrate lyase: Glaag_2977.
(6) Succinate <=> Fumarate. Reaction R02164 (Glaag_1780, Glaag_1781, Glaag_1778, Glaag_1779), as in step 8 of reaction sequence 4.
(7) Fumarate <=> (S)-Malate. Reaction R01082 (Glaag_2704, Glaag_2211), as in step 9 of reaction sequence 4.
(8) (S)-Malate <=> Oxaloacetate. Reaction R00342 (Glaag_0615), as in step 10 of reaction sequence 4.

[Reaction sequence 19]
(1) Phosphoenolpyruvate + D-Erythrose 4-phosphate <=> 2-Dehydro-3-deoxy-D-arabino-heptonate 7-phosphate. Phosphoenolpyruvate + D-Erythrose 4-phosphate + H2O <=> 2-Dehydro-3-deoxy-D-arabino-heptonate 7-phosphate + Orthophosphate (R01826, EC 2.5.1.54). Catalysed by 3-deoxy-7-phosphoheptulonate synthase: Glaag_2622, Glaag_2742.
(2) 2-Dehydro-3-deoxy-D-arabino-heptonate 7-phosphate <=> 3-Dehydroquinate. 2-Dehydro-3-deoxy-D-arabino-heptonate 7-phosphate <=> 3-Dehydroquinate + Orthophosphate (R03083, EC 4.2.3.4). Catalysed by 3-dehydroquinate synthase: Glaag_0731.
(3) 3-Dehydroquinate <=> 3-Dehydroshikimate. 3-Dehydroquinate <=> 3-Dehydroshikimate + H2O (R03084, EC 4.2.1.10). Catalysed by 3-dehydroquinate dehydratase II: Glaag_0094.
(4) 3-Dehydroshikimate <=> Shikimate. Shikimate + NADP+ <=> 3-Dehydroshikimate + NADPH + H+ (R02413, EC 1.1.1.25). Catalysed by shikimate dehydrogenase: Glaag_0031.
(5) Shikimate <=> Shikimate 3-phosphate. ATP + Shikimate <=> ADP + Shikimate 3-phosphate (R02412, EC 2.7.1.71). Catalysed by shikimate kinase: Glaag_0732.
(6) Shikimate 3-phosphate <=> 5-O-(1-Carboxyvinyl)-3-phosphoshikimate. Phosphoenolpyruvate + Shikimate 3-phosphate <=> Orthophosphate + 5-O-(1-Carboxyvinyl)-3-phosphoshikimate (R03460, EC 2.5.1.19). Catalysed by 3-phosphoshikimate 1-carboxyvinyltransferase: Glaag_2519.
(7) 5-O-(1-Carboxyvinyl)-3-phosphoshikimate <=> Chorismate. 5-O-(1-Carboxyvinyl)-3-phosphoshikimate <=> Chorismate + Orthophosphate (R01714, EC 4.2.3.5). Catalysed by chorismate synthase: Glaag_2789.

[Reaction sequence 20]
(1) D-Erythrose 4-phosphate <=> 4-Phospho-D-erythronate. D-Erythrose 4-phosphate + NAD+ + H2O <=> 4-Phospho-D-erythronate + NADH + H+ (R01825, EC 1.2.1.72). Catalysed by D-erythrose 4-phosphate dehydrogenase: Glaag_1022.
(2) 4-Phospho-D-erythronate <=> 2-Oxo-3-hydroxy-4-phosphobutanoate. 4-Phospho-D-erythronate + NAD+ <=> 2-Oxo-3-hydroxy-4-phosphobutanoate + NADH + H+ (R04210, EC 1.1.1.290). Catalysed by erythronate-4-phosphate dehydrogenase: Glaag_0986.
(3) 2-Oxo-3-hydroxy-4-phosphobutanoate <=> O-Phospho-4-hydroxy-L-threonine. O-Phospho-4-hydroxy-L-threonine + 2-Oxoglutarate <=> 2-Oxo-3-hydroxy-4-phosphobutanoate + L-Glutamate (R05085, EC 2.6.1.52). Catalysed by phosphoserine aminotransferase: Glaag_2520.
(4) O-Phospho-4-hydroxy-L-threonine <=> 2-Amino-3-oxo-4-phosphonooxybutyrate. O-Phospho-4-hydroxy-L-threonine + NAD+ <=> 2-Amino-3-oxo-4-phosphonooxybutyrate + NADH + H+ (R05681, EC 1.1.1.262). Catalysed by 4-hydroxythreonine-4-phosphate dehydrogenase: Glaag_0933.
(5) 2-Amino-3-oxo-4-phosphonooxybutyrate <=> 3-Amino-2-oxopropyl phosphate. 2-Amino-3-oxo-4-phosphonooxybutyrate <=> 3-Amino-2-oxopropyl phosphate + CO2 (R07406, EC 1.1.1.262). Catalysed by 4-hydroxythreonine-4-phosphate dehydrogenase: Glaag_0933.
(6) 3-Amino-2-oxopropyl phosphate <=> Pyridoxine phosphate. 3-Amino-2-oxopropyl phosphate + 1-Deoxy-D-xylulose 5-phosphate <=> Pyridoxine phosphate + Orthophosphate + 2 H2O (R05838, EC 2.6.99.2). Catalysed by pyridoxine 5-phosphate synthase: Glaag_3700.
(7) Pyridoxine phosphate <=> Pyridoxal phosphate. Pyridoxine phosphate + Oxygen <=> Hydrogen peroxide + Pyridoxal phosphate (R00278, EC 1.4.3.5). Catalysed by pyridoxamine 5'-phosphate oxidase: Glaag_0235, Glaag_1185.

[Reaction sequence 21]
(1) D-Fructose 6-phosphate <=> D-Glucosamine 6-phosphate. L-Glutamine + D-Fructose 6-phosphate <=> L-Glutamate + D-Glucosamine 6-phosphate (R00768, EC 2.6.1.16). Catalysed by glutamine---fructose-6-phosphate transaminase (isomerizing): Glaag_3861, Glaag_4052.
(2) D-Glucosamine 6-phosphate <=> alpha-D-Glucosamine 1-phosphate. alpha-D-Glucosamine 1-phosphate <=> D-Glucosamine 6-phosphate (R02060, EC 5.4.2.10). Catalysed by phosphoglucosamine mutase: Glaag_2756.
(3) alpha-D-Glucosamine 1-phosphate <=> N-Acetyl-alpha-D-glucosamine 1-phosphate. Acetyl-CoA + alpha-D-Glucosamine 1-phosphate <=> CoA + N-Acetyl-alpha-D-glucosamine 1-phosphate (R05332, EC 2.3.1.157). Catalysed by bifunctional UDP-N-acetylglucosamine pyrophosphorylase / glucosamine-1-phosphate N-acetyltransferase: Glaag_3859.
(4) N-Acetyl-alpha-D-glucosamine 1-phosphate <=> UDP-N-acetyl-alpha-D-glucosamine. UTP + N-Acetyl-alpha-D-glucosamine 1-phosphate <=> Diphosphate + UDP-N-acetyl-alpha-D-glucosamine (R00416, EC 2.7.7.23). Catalysed by bifunctional UDP-N-acetylglucosamine pyrophosphorylase / glucosamine-1-phosphate N-acetyltransferase: Glaag_3859.
(5) UDP-N-acetyl-alpha-D-glucosamine <=> UDP-N-acetyl-3-(1-carboxyvinyl)-D-glucosamine. Phosphoenolpyruvate + UDP-N-acetyl-alpha-D-glucosamine <=> UDP-N-acetyl-3-(1-carboxyvinyl)-D-glucosamine + Orthophosphate (R00660, EC 2.5.1.7). Catalysed by UDP-N-acetylglucosamine 1-carboxyvinyltransferase: Glaag_0632.
(6) UDP-N-acetyl-3-(1-carboxyvinyl)-D-glucosamine <=> UDP-N-acetylmuramate. UDP-N-acetylmuramate + NAD+ <=> UDP-N-acetyl-3-(1-carboxyvinyl)-D-glucosamine + NADH + H+ (R03191, EC 1.3.1.98). Catalysed by UDP-N-acetylmuramate dehydrogenase: Glaag_0291. Alternatively: UDP-N-acetylmuramate + NADP+ <=> UDP-N-acetyl-3-(1-carboxyvinyl)-D-glucosamine + NADPH + H+ (R03192, EC 1.3.1.98). Catalysed by UDP-N-acetylmuramate dehydrogenase: Glaag_0291.

[Reaction sequence 22]
(1) Chorismate <=> Anthranilate. Chorismate + Ammonia <=> Anthranilate + Pyruvate + H2O (R00985, EC 4.1.3.27). Catalysed by anthranilate synthase component I: Glaag_2905; anthranilate synthase component II: Glaag_2906. Alternatively: Chorismate + L-Glutamine <=> Anthranilate + Pyruvate + L-Glutamate (R00986, EC 4.1.3.27). Catalysed by anthranilate synthase component I: Glaag_2905; anthranilate synthase component II: Glaag_2906.
(2) Anthranilate <=> N-(5-Phospho-D-ribosyl)anthranilate. N-(5-Phospho-D-ribosyl)anthranilate + Diphosphate <=> Anthranilate + 5-Phospho-alpha-D-ribose 1-diphosphate (R01073, EC 2.4.2.18). Catalysed by anthranilate phosphoribosyltransferase: Glaag_2907.
(3) N-(5-Phospho-D-ribosyl)anthranilate <=> 1-(2-Carboxyphenylamino)-1-deoxy-D-ribulose 5-phosphate (R03509, EC 5.3.1.24). Catalysed by indole-3-glycerol phosphate synthase / phosphoribosylanthranilate isomerase: Glaag_2908.
(4) 1-(2-Carboxyphenylamino)-1-deoxy-D-ribulose 5-phosphate <=> Indoleglycerol phosphate. 1-(2-Carboxyphenylamino)-1-deoxy-D-ribulose 5-phosphate <=> Indoleglycerol phosphate + CO2 + H2O (R03508, EC 4.1.1.48). Catalysed by indole-3-glycerol phosphate synthase / phosphoribosylanthranilate isomerase: Glaag_2908.
(5) Indoleglycerol phosphate <=> L-Tryptophan. L-Serine + Indoleglycerol phosphate <=> L-Tryptophan + D-Glyceraldehyde 3-phosphate + H2O (R02722, EC 4.2.1.20). Catalysed by tryptophan synthase alpha chain: Glaag_2910; tryptophan synthase beta chain: Glaag_2909.

[Reaction sequence 23]
(1) Acetyl-CoA + Oxaloacetate <=> Citrate. Reaction R00351 (Glaag_1777, Glaag_2976), as in step 1 of reaction sequence 4.
(2) Citrate <=> cis-Aconitate. Reaction R01325 (Glaag_3116, Glaag_0925), as in step 2 of reaction sequence 4.
(3) cis-Aconitate <=> Isocitrate. Reaction R01900 (Glaag_3116, Glaag_0925), as in step 2 of reaction sequence 4.
(4) Isocitrate <=> Glyoxylate. Isocitrate <=> Succinate + Glyoxylate (R00479, EC 4.1.3.1). Catalysed by isocitrate/methylisocitrate lyase: Glaag_3189.
(5) Acetyl-CoA + Glyoxylate <=> (S)-Malate. (S)-Malate + CoA <=> Acetyl-CoA + H2O + Glyoxylate (R00472, EC 2.3.3.9). Catalysed by malate synthase: Glaag_3191.
(6) (S)-Malate <=> Oxaloacetate. Reaction R00342 (Glaag_0615), as in step 10 of reaction sequence 4.

[Reaction sequence 24]
(1) L-Aspartate <=> 4-Phospho-L-aspartate. Reaction R00480 (Glaag_0928, Glaag_3562), as in step 1 of reaction sequence 11.
(2) 4-Phospho-L-aspartate <=> L-Aspartate 4-semialdehyde. Reaction R02291 (Glaag_0987), as in step 2 of reaction sequence 11.
(3) L-Aspartate 4-semialdehyde <=> L-Homoserine. L-Homoserine + NAD+ <=> L-Aspartate 4-semialdehyde + NADH + H+ (R01773, EC 1.1.1.3). Catalysed by bifunctional aspartokinase / homoserine dehydrogenase 1: Glaag_3562. Alternatively: L-Homoserine + NADP+ <=> L-Aspartate 4-semialdehyde + NADPH + H+ (R01775, EC 1.1.1.3). Catalysed by bifunctional aspartokinase / homoserine dehydrogenase 1: Glaag_3562.
(4) L-Homoserine <=> O-Phospho-L-homoserine. ATP + L-Homoserine <=> ADP + O-Phospho-L-homoserine (R01771, EC 2.7.1.39). Catalysed by homoserine kinase: Glaag_3561.
(5) O-Phospho-L-homoserine <=> L-Threonine. O-Phospho-L-homoserine + H2O <=> L-Threonine + Orthophosphate (R01466, EC 4.2.3.1). Catalysed by threonine synthase: Glaag_3560.

[Reaction sequence 25 (genes listed for only part of it)]
(1) AMP <=> IMP. Reaction R00181. No gene is listed for this step.
(2) IMP <=> Inosine. IMP + H2O <=> Inosine + Orthophosphate (R01126, EC 3.1.3.5, 3.1.3.-). Catalysed by 5'/3'-nucleotidase: Glaag_3838; 5'-nucleotidase / UDP-sugar diphosphatase: Glaag_3547; GMP/IMP 5'-nucleotidase: Glaag_4168.
(3) From the substrate of step 1: AMP <=> Adenosine. AMP + H2O <=> Adenosine + Orthophosphate (R00183, EC 3.1.3.5). Catalysed by 5'/3'-nucleotidase: Glaag_3838; 5'-nucleotidase / UDP-sugar diphosphatase: Glaag_3547.
(4) Adenosine <=> Inosine. Adenosine + H2O <=> Inosine + Ammonia (R01560, EC 3.5.4.4). Catalysed by adenosine deaminase: Glaag_2040; purine-nucleoside/S-methyl-5'-thioadenosine phosphorylase / adenosine deaminase: Glaag_3064.
(5) Inosine <=> Hypoxanthine. Inosine + Orthophosphate <=> Hypoxanthine + alpha-D-Ribose 1-phosphate (R01863, EC 2.4.2.1). Catalysed by purine-nucleoside/S-methyl-5'-thioadenosine phosphorylase / adenosine deaminase: Glaag_3064; purine/pyrimidine-nucleoside phosphorylase: Glaag_2783.
(6) Hypoxanthine <=> Xanthine. Hypoxanthine + NAD+ + H2O <=> Xanthine + NADH + H+ (R01768, EC 1.17.1.4). Catalysed by xanthine dehydrogenase small subunit: Glaag_1944; xanthine dehydrogenase large subunit: Glaag_1942.
(7) Xanthine <=> Urate. Xanthine + NAD+ + H2O <=> Urate + NADH + H+ (R02103, EC 1.17.1.4). Catalysed by xanthine dehydrogenase small subunit: Glaag_1944; xanthine dehydrogenase large subunit: Glaag_1942.

[Reaction sequence 26]
(1) L-Glutamate <=> N-Acetyl-L-glutamate. Acetyl-CoA + L-Glutamate <=> CoA + N-Acetyl-L-glutamate (R00259, EC 2.3.1.1). Catalysed by amino-acid N-acetyltransferase: Glaag_3431.
(2) N-Acetyl-L-glutamate <=> N-Acetyl-L-glutamate 5-phosphate. ATP + N-Acetyl-L-glutamate <=> ADP + N-Acetyl-L-glutamate 5-phosphate (R02649, EC 2.7.2.8). Catalysed by acetylglutamate kinase: Glaag_3427.
(3) N-Acetyl-L-glutamate 5-phosphate <=> N-Acetyl-L-glutamate 5-semialdehyde. N-Acetyl-L-glutamate 5-semialdehyde + Orthophosphate + NADP+ <=> N-Acetyl-L-glutamate 5-phosphate + NADPH + H+ (R03443, EC 1.2.1.38). Catalysed by N-acetyl-gamma-glutamyl-phosphate reductase: Glaag_3426.
(4) N-Acetyl-L-glutamate 5-semialdehyde <=> N-Acetylornithine. N-Acetylornithine + 2-Oxoglutarate <=> N-Acetyl-L-glutamate 5-semialdehyde + L-Glutamate (R02283, EC 2.6.1.11). Catalysed by acetylornithine/N-succinyldiaminopimelate aminotransferase: Glaag_0717, Glaag_4144.
(5) N-Acetylornithine <=> L-Ornithine. N-Acetylornithine + H2O <=> Acetate + L-Ornithine (R00669, EC 3.5.1.16). Catalysed by acetylornithine deacetylase: Glaag_3425.

[Reaction sequence 27]
(1) IMP <=> Xanthosine 5'-phosphate. IMP + NAD+ + H2O <=> Xanthosine 5'-phosphate + NADH + H+ (R01130, EC 1.1.1.205). Catalysed by IMP dehydrogenase: Glaag_1212.
(2) Xanthosine 5'-phosphate <=> GMP. ATP + Xanthosine 5'-phosphate + Ammonia <=> AMP + Diphosphate + GMP (R01230, EC 6.3.5.2). Catalysed by GMP synthase (glutamine-hydrolysing): Glaag_1213. Alternatively: ATP + Xanthosine 5'-phosphate + L-Glutamine + H2O <=> AMP + Diphosphate + GMP + L-Glutamate (R01231, EC 6.3.5.2). Catalysed by GMP synthase (glutamine-hydrolysing): Glaag_1213.
(3) GMP <=> GDP. ATP + GMP <=> ADP + GDP (R00332, EC 2.7.4.8). Catalysed by guanylate kinase: Glaag_0438.
(4) GDP <=> GTP. ATP + GDP <=> ADP + GTP (R00330, EC 2.7.4.6). Catalysed by nucleoside-diphosphate kinase: Glaag_1202.

[Reaction sequence 28]
(1) UMP <=> UDP. ATP + UMP <=> ADP + UDP (R00158, EC 2.7.4.22). Catalysed by uridylate kinase: Glaag_3152.
(2) UDP <=> UTP. ATP + UDP <=> ADP + UTP (R00156, EC 2.7.4.6). Catalysed by nucleoside-diphosphate kinase: Glaag_1202.
(3) UTP <=> CTP. ATP + UTP + Ammonia <=> ADP + Orthophosphate + CTP (R00571, EC 6.3.4.2). Catalysed by CTP synthase: Glaag_1088. Alternatively: ATP + UTP + L-Glutamine + H2O <=> ADP + Orthophosphate + CTP + L-Glutamate (R00573, EC 6.3.4.2). Catalysed by CTP synthase: Glaag_1088.
(4) CTP <=> CDP. ATP + CDP <=> ADP + CTP (R00570, EC 2.7.4.6). Catalysed by nucleoside-diphosphate kinase: Glaag_1202.

[Reaction sequence 29]
(1) L-Aspartate <=> Iminoaspartate. L-Aspartate + Oxygen <=> Iminoaspartate + Hydrogen peroxide (R00481, EC 1.4.3.16). Catalysed by L-aspartate oxidase: Glaag_1176.
(2) Iminoaspartate <=> Quinolinate. Quinolinate + 2 H2O + Orthophosphate <=> Iminoaspartate + Glycerone phosphate (R04292, EC 2.5.1.72). Catalysed by quinolinate synthase: Glaag_0806.
(3) Quinolinate <=> Nicotinate D-ribonucleotide. Nicotinate D-ribonucleotide + Diphosphate + CO2 <=> Quinolinate + 5-Phospho-alpha-D-ribose 1-diphosphate (R03348, EC 2.4.2.19). Catalysed by nicotinate-nucleotide pyrophosphorylase (carboxylating): Glaag_1005.
(4) Nicotinate D-ribonucleotide <=> Deamino-NAD+. ATP + Nicotinate D-ribonucleotide <=> Diphosphate + Deamino-NAD+ (R03005, EC 2.7.7.18). Catalysed by nicotinate-nucleotide adenylyltransferase: Glaag_2767.
(5) Deamino-NAD+ <=> NAD+. ATP + Deamino-NAD+ + Ammonia <=> AMP + Diphosphate + NAD+ (R00189, EC 6.3.1.5). Catalysed by NAD+ synthase: Glaag_1169.

[Reaction sequence 30]
(1) Pantothenate <=> D-4'-Phosphopantothenate. ATP + Pantothenate <=> ADP + D-4'-Phosphopantothenate (R03018, EC 2.7.1.33). Catalysed by type III pantothenate kinase: Glaag_0293.
(2) D-4'-Phosphopantothenate <=> (R)-4'-Phosphopantothenoyl-L-cysteine. CTP + D-4'-Phosphopantothenate + L-Cysteine <=> CMP + Diphosphate + (R)-4'-Phosphopantothenoyl-L-cysteine (R04231, EC 6.3.2.5). Catalysed by phosphopantothenoylcysteine decarboxylase / phosphopantothenate---cysteine ligase: Glaag_0050.
(3) (R)-4'-Phosphopantothenoyl-L-cysteine <=> Pantetheine 4'-phosphate. (R)-4'-Phosphopantothenoyl-L-cysteine <=> Pantetheine 4'-phosphate + CO2 (R03269, EC 4.1.1.36). Catalysed by phosphopantothenoylcysteine decarboxylase / phosphopantothenate---cysteine ligase: Glaag_0050.
(4) Pantetheine 4'-phosphate <=> Dephospho-CoA. ATP + Pantetheine 4'-phosphate <=> Diphosphate + Dephospho-CoA (R03035, EC 2.7.7.3). Catalysed by pantetheine-phosphate adenylyltransferase: Glaag_0058.
(5) Dephospho-CoA <=> CoA. ATP + Dephospho-CoA <=> ADP + CoA (R00130, EC 2.7.1.24). Catalysed by dephospho-CoA kinase: Glaag_1009.

[Reaction sequence 31]
(1) Pimeloyl-[acyl-carrier protein] <=> 8-Amino-7-oxononanoate. Pimeloyl-[acyl-carrier protein] + L-Alanine <=> 8-Amino-7-oxononanoate + Acyl-carrier protein + CO2 (R10124, EC 2.3.1.47). Catalysed by 8-amino-7-oxononanoate synthase: Glaag_1729.
(2) New starting compound: Pimeloyl-CoA <=> 8-Amino-7-oxononanoate. Pimeloyl-CoA + L-Alanine <=> 8-Amino-7-oxononanoate + CoA + CO2 (R03210, EC 2.3.1.47). Catalysed by 8-amino-7-oxononanoate synthase: Glaag_1729.
(3) 8-Amino-7-oxononanoate <=> 7,8-Diaminononanoate. S-Adenosyl-L-methionine + 8-Amino-7-oxononanoate <=> S-Adenosyl-4-methylthio-2-oxobutanoate + 7,8-Diaminononanoate (R03231, EC 2.6.1.62). Catalysed by adenosylmethionine---8-amino-7-oxononanoate aminotransferase: Glaag_1727.
(4) 7,8-Diaminononanoate <=> Dethiobiotin. ATP + 7,8-Diaminononanoate + CO2 <=> ADP + Orthophosphate + Dethiobiotin (R03182, EC 6.3.3.3). Catalysed by dethiobiotin synthetase: Glaag_1731.
(5) Dethiobiotin <=> Biotin. Dethiobiotin + Sulfur donor + 2 S-Adenosyl-L-methionine + 2 e- + 2 H+ <=> Biotin + 2 L-Methionine + 2 5'-Deoxyadenosine (R01078, EC 2.8.1.6). Catalysed by biotin synthase: Glaag_1728.

[Reaction sequence 32]
(1) D-Galactonate <=> 2-Dehydro-3-deoxy-D-galactonate. D-Galactonate <=> 2-Dehydro-3-deoxy-D-galactonate + H2O (R03033, EC 4.2.1.6). Catalysed by galactonate dehydratase: Glaag_1628.
(2) 2-Dehydro-3-deoxy-D-galactonate <=> 2-Dehydro-3-deoxy-6-phospho-D-galactonate. ATP + 2-Dehydro-3-deoxy-D-galactonate <=> ADP + 2-Dehydro-3-deoxy-6-phospho-D-galactonate (R03387, EC 2.7.1.58). Catalysed by 2-dehydro-3-deoxygalactonokinase: Glaag_0834.
(3) 2-Dehydro-3-deoxy-6-phospho-D-galactonate <=> D-Glyceraldehyde 3-phosphate. 2-Dehydro-3-deoxy-6-phospho-D-galactonate <=> Pyruvate + D-Glyceraldehyde 3-phosphate (R01064, EC 4.1.2.21). Catalysed by 2-dehydro-3-deoxyphosphogalactonate aldolase: Glaag_3489.
(4) D-Glyceraldehyde 3-phosphate <=> 3-Phospho-D-glyceroyl phosphate. Reaction R01061 (Glaag_2692, Glaag_2698), as in step 6 of reaction sequence 10.
(5) 3-Phospho-D-glyceroyl phosphate <=> 3-Phospho-D-glycerate. Reaction R01512 (Glaag_1023), as in step 7 of reaction sequence 10.

[Reaction sequence 33]
(1) GTP <=> (8S)-3',8-Cyclo-7,8-dihydroguanosine 5'-triphosphate. GTP + S-Adenosyl-L-methionine + Reduced acceptor <=> (8S)-3',8-Cyclo-7,8-dihydroguanosine 5'-triphosphate + 5'-Deoxyadenosine + L-Methionine + Acceptor (R09394, EC 4.1.99.22). Catalysed by GTP 3',8-cyclase: Glaag_2106.
(2) (8S)-3',8-Cyclo-7,8-dihydroguanosine 5'-triphosphate <=> Precursor Z. (8S)-3',8-Cyclo-7,8-dihydroguanosine 5'-triphosphate + H2O <=> Precursor Z + Diphosphate (R11372, EC 4.6.1.17). Catalysed by cyclic pyranopterin monophosphate synthase: Glaag_2109.
(3) Precursor Z <=> Molybdopterin. Precursor Z + 2 Thiocarboxy-[sulfur-carrier protein] <=> Molybdopterin + 2 Sulfur-carrier protein (R09395, EC 2.8.1.12). Catalysed by molybdopterin synthase catalytic subunit: Glaag_2111.
(4) Molybdopterin <=> Adenylated molybdopterin. ATP + Molybdopterin <=> Diphosphate + Adenylated molybdopterin (R09726, EC 2.7.7.75). Catalysed by molybdopterin adenylyltransferase: Glaag_2108.
(5) Adenylated molybdopterin <=> Molybdoenzyme molybdenum cofactor. Adenylated molybdopterin + Molybdate <=> Molybdoenzyme molybdenum cofactor + AMP + H2O (R09735, EC 2.10.1.1). Catalysed by molybdopterin molybdotransferase: Glaag_1913.

[Reaction sequence 34]
(1) IMP <=> N6-(1,2-Dicarboxyethyl)-AMP. GTP + IMP + L-Aspartate <=> GDP + Orthophosphate + N6-(1,2-Dicarboxyethyl)-AMP (R01135, EC 6.3.4.4). Catalysed by adenylosuccinate synthase: Glaag_0127.
(2) N6-(1,2-Dicarboxyethyl)-AMP <=> AMP. N6-(1,2-Dicarboxyethyl)-AMP <=> Fumarate + AMP (R01083, EC 4.3.2.2). Catalysed by adenylosuccinate lyase: Glaag_1985.
(3) AMP <=> ADP. ATP + AMP <=> 2 ADP (R00127, EC 2.7.4.3). Catalysed by adenylate kinase: Glaag_1430.
(4) ADP <=> ATP. ATP + NDP <=> ADP + Nucleoside triphosphate (R00331, EC 2.7.4.6). Catalysed by nucleoside-diphosphate kinase: Glaag_1202.

[Reaction sequence 35]
(1) D-Ribulose 5-phosphate <=> D-Arabinose 5-phosphate. D-Arabinose 5-phosphate <=> D-Ribulose 5-phosphate (R01530, EC 5.3.1.13). Catalysed by arabinose-5-phosphate isomerase: Glaag_0640.
(2) D-Arabinose 5-phosphate <=> 3-Deoxy-D-manno-octulosonate 8-phosphate. 3-Deoxy-D-manno-octulosonate 8-phosphate + Orthophosphate <=> Phosphoenolpyruvate + D-Arabinose 5-phosphate + H2O (R03254, EC 2.5.1.55). Catalysed by 2-dehydro-3-deoxyphosphooctonate aldolase (KDO 8-P synthase): Glaag_2057.
(3) 3-Deoxy-D-manno-octulosonate 8-phosphate <=> 3-Deoxy-D-manno-octulosonate. 3-Deoxy-D-manno-octulosonate 8-phosphate + H2O <=> 3-Deoxy-D-manno-octulosonate + Orthophosphate (R03350, EC 3.1.3.45). Catalysed by 3-deoxy-D-manno-octulosonate 8-phosphate phosphatase (KDO 8-P phosphatase): Glaag_0641.
(4) 3-Deoxy-D-manno-octulosonate <=> CMP-3-deoxy-D-manno-octulosonate. CTP + 3-Deoxy-D-manno-octulosonate <=> Diphosphate + CMP-3-deoxy-D-manno-octulosonate (R03351, EC 2.7.7.38). Catalysed by 3-deoxy-manno-octulosonate cytidylyltransferase (CMP-KDO synthetase): Glaag_1765.

[Reaction sequence 36 (genes listed for only part of it)]
(1) L-Histidine <=> Urocanate. L-Histidine <=> Urocanate + Ammonia (R01168, EC 4.3.1.3). Catalysed by histidine ammonia-lyase: Glaag_3385.
(2) Urocanate <=> 4-Imidazolone-5-propanoate. 4-Imidazolone-5-propanoate <=> Urocanate + H2O (R02914, EC 4.2.1.49). Catalysed by urocanate hydratase: Glaag_3386.
(3) 4-Imidazolone-5-propanoate <=> N-Formimino-L-glutamate. 4-Imidazolone-5-propanoate + H2O <=> N-Formimino-L-glutamate (R02288, EC 3.5.2.7). Catalysed by imidazolonepropionase: Glaag_3388.
(4) N-Formimino-L-glutamate <=> N-Formyl-L-glutamate. Reaction R02286. No gene is listed for this step.
(5) N-Formyl-L-glutamate <=> L-Glutamate. Reaction R00525. No gene is listed for this step.
  Alternative to steps 4-5: N-Formimino-L-glutamate <=> L-Glutamate. N-Formimino-L-glutamate + H2O <=> L-Glutamate + Formamide (R02285, EC 3.5.3.8). Catalysed by formiminoglutamase: Glaag_3389.

[Reaction sequence 37]
(1) beta-D-Glucose 6-phosphate <=> D-Glucono-1,5-lactone 6-phosphate. Reaction R02736 (Glaag_3438), as in step 1 of reaction sequence 5.
(2) D-Glucono-1,5-lactone 6-phosphate <=> 6-Phospho-D-gluconate. Reaction R02035 (Glaag_3437), as in step 2 of reaction sequence 5.
(3) 6-Phospho-D-gluconate <=> 2-Dehydro-3-deoxy-6-phospho-D-gluconate. 6-Phospho-D-gluconate <=> 2-Dehydro-3-deoxy-6-phospho-D-gluconate + H2O (R02036, EC 4.2.1.12). Catalysed by phosphogluconate dehydratase: Glaag_3436.
(4) 2-Dehydro-3-deoxy-6-phospho-D-gluconate <=> D-Glyceraldehyde 3-phosphate + Pyruvate (R05605, EC 4.1.2.14). Catalysed by 2-dehydro-3-deoxyphosphogluconate aldolase / (4S)-4-hydroxy-2-oxoglutarate aldolase: Glaag_1631, Glaag_3434.

[Reaction sequence 38]
(1) Sulfate <=> Adenylyl sulfate. ATP + Sulfate <=> Diphosphate + Adenylyl sulfate (R00529, EC 2.7.7.4). Catalysed by sulfate adenylyltransferase subunit 1: Glaag_2684; sulfate adenylyltransferase subunit 2: Glaag_2681.
(2) Adenylyl sulfate <=> 3'-Phosphoadenylyl sulfate. ATP + Adenylyl sulfate <=> ADP + 3'-Phosphoadenylyl sulfate (R00509, EC 2.7.1.25). Catalysed by adenylylsulfate kinase: Glaag_2682.
(3) 3'-Phosphoadenylyl sulfate <=> Sulfite. Thioredoxin + 3'-Phosphoadenylyl sulfate <=> Thioredoxin disulfide + Sulfite + Adenosine 3',5'-bisphosphate (R02021, EC 1.8.4.8). Catalysed by phosphoadenosine phosphosulfate reductase: Glaag_0252.
(4) Sulfite <=> Hydrogen sulfide. Hydrogen sulfide + 3 NADP+ + 3 H2O <=> Sulfite + 3 NADPH + 3 H+ (R00858, EC 1.8.1.2). Catalysed by sulfite reductase (NADPH) flavoprotein alpha-component: Glaag_0250; sulfite reductase (NADPH) hemoprotein beta-component: Glaag_0251.

[Reaction sequence 39]
(1) Glycine + Lipoylprotein <=> [Protein]-S8-aminomethyldihydrolipoyllysine + CO2 (R03425, EC 1.4.4.2). Catalysed by glycine cleavage system P protein (glycine dehydrogenase): Glaag_3585.
(2) [Protein]-S8-aminomethyldihydrolipoyllysine + Tetrahydrofolate <=> Dihydrolipoylprotein + 5,10-Methylenetetrahydrofolate + Ammonia (R04125, EC 2.1.2.10). Catalysed by glycine cleavage system T protein (aminomethyltransferase): Glaag_3587.
(3) Dihydrolipoylprotein <=> Lipoylprotein. Dihydrolipoylprotein + NAD+ <=> Lipoylprotein + NADH + H+ (R03815, EC 1.8.1.4). Catalysed by dihydrolipoyl dehydrogenase: Glaag_0998.
(4) From the substrate of step 2: Glycine + Tetrahydrofolate <=> Ammonia + 5,10-Methylenetetrahydrofolate. Glycine + Tetrahydrofolate + NAD+ <=> 5,10-Methylenetetrahydrofolate + Ammonia + CO2 + NADH + H+ (R01221, EC 1.4.1.27). Catalysed by glycine cleavage system P protein (glycine dehydrogenase): Glaag_3585; dihydrolipoyl dehydrogenase: Glaag_0998; glycine cleavage system T protein (aminomethyltransferase): Glaag_3587; glycine cleavage system H protein: Glaag_3586.

[Reaction sequence 40]
(1) D-Galactose <=> alpha-D-Galactose (R10619, EC 5.1.3.3). Catalysed by aldose 1-epimerase: Glaag_0830, Glaag_1609.
(2) alpha-D-Galactose <=> alpha-D-Galactose 1-phosphate. ATP + alpha-D-Galactose <=> ADP + alpha-D-Galactose 1-phosphate (R01092, EC 2.7.1.6). Catalysed by galactokinase: Glaag_0713.
(3) alpha-D-Galactose 1-phosphate + UDP-glucose <=> UDP-alpha-D-galactose + D-Glucose 1-phosphate. UDP-glucose + alpha-D-Galactose 1-phosphate <=> D-Glucose 1-phosphate + UDP-alpha-D-galactose (R00955, EC 2.7.7.12). Catalysed by UDPglucose--hexose-1-phosphate uridylyltransferase: Glaag_0714.
(4) UDP-alpha-D-galactose <=> UDP-glucose. UDP-glucose <=> UDP-alpha-D-galactose (R00291, EC 5.1.3.2). Catalysed by UDP-glucose 4-epimerase: Glaag_1110.

[Reaction sequence 41]
(1) 3-Methyl-2-oxobutanoic acid + Acetyl-CoA <=> alpha-Isopropylmalate. alpha-Isopropylmalate + CoA <=> Acetyl-CoA + 3-Methyl-2-oxobutanoic acid + H2O (R01213, EC 2.3.3.13). Catalysed by 2-isopropylmalate synthase: Glaag_1085, Glaag_1488.
(2) alpha-Isopropylmalate => (2R,3S)-3-Isopropylmalate. alpha-Isopropylmalate <=> 2-Isopropylmaleate + H2O (R03968, EC 4.2.1.33). Catalysed by 3-isopropylmalate/(R)-2-methylmalate dehydratase large subunit: Glaag_1083, Glaag_1536; 3-isopropylmalate/(R)-2-methylmalate dehydratase small subunit: Glaag_1082, Glaag_1537. Then: (2R,3S)-3-Isopropylmalate <=> 2-Isopropylmaleate + H2O (R04001, EC 4.2.1.33). Catalysed by 3-isopropylmalate/(R)-2-methylmalate dehydratase large subunit: Glaag_1083, Glaag_1536; 3-isopropylmalate/(R)-2-methylmalate dehydratase small subunit: Glaag_1082, Glaag_1537.

Name of this pathway: Metabolic pathways - Glaciecola sp. 4H-3-7+YE-5
KEGG pathway gag01100
